One subsystem of G2R14 (sirno/niche_expansion_data), a genome-scale metabolic model of an organism or community that the file does not name: 3 reactions and 4 genes.
The model file names no subsystems; reactions are grouped by the subsystem or pathway that their identifiers have in BiGG, VMH, KEGG or MetaCyc, so a group may be only a fragment of its pathway.

reaction | equation | compartment | EC | gene rule | PMID
Pyruvate carboxylase | ATP + Bicarbonate + Pyruvate → ADP + H+ + Oxaloacetate + Phosphate | cytosol | 6.4.1.1 | SEED_fig_6666666_304744_peg_2232 | -
Pyruvate dehydrogenase (dihydrolipoamide dehydrogenase) reversible | Nicotinamide adenine dinucleotide + Dihydrolipoamide → H+ + Nicotinamide adenine dinucleotide - reduced + Lipoamide | cytosol | 1.8.1.4 | SEED_fig_6666666_304744_peg_2021 or SEED_fig_6666666_304744_peg_2763 | -
Oxoglutarate dehydrogenase (lipoamide) | 2-Oxoglutarate + H+ + Lipoamide ⇌ CO2 + S Succinyldihydrolipoamide | cytosol | 1.2.4.2 | SEED_fig_6666666_304744_peg_2766 | -

Genes: SEED_fig_6666666_304744_peg_2766, SEED_fig_6666666_304744_peg_2232, SEED_fig_6666666_304744_peg_2021, SEED_fig_6666666_304744_peg_2763

Subsystem: TCA cycle